Lactobacillus paracasei subsp. paracasei Lpp41 (Tjmoutinho/Lactobacillus): genome-scale metabolic model of Lacticaseibacillus paracasei subsp. paracasei Lpp41
File 1256208.3.xml in the GitHub repository Tjmoutinho/Lactobacillus.

The model has 1012 reactions, 1085 metabolites and 549 genes. Metabolites by compartment: cytosol 994, extracellular 91.
The model file names no subsystems; reactions are grouped by the subsystem or pathway that their identifiers have in BiGG, VMH, KEGG or MetaCyc, so a group may be only a fragment of its pathway.

Subsystems (reactions, genes):
- Reactions with no subsystem: 279, 203
- Transport: 97, 88
- Exchange and demand reactions: 92, 0
- Purine metabolism: 50, 45
- Pyrimidine metabolism: 45, 42
- Glycolysis / Gluconeogenesis: 20, 29
- Glycine, serine and threonine metabolism: 20, 26
- Histidine metabolism: 15, 16
- Porphyrin and chlorophyll metabolism: 14, 3
- Pentose phosphate pathway: 14, 19
- Valine, leucine and isoleucine degradation: 13, 5
- Galactose metabolism: 13, 17
- Amino sugar and nucleotide sugar metabolism: 13, 15
- Pantothenate and CoA biosynthesis: 11, 8
- One carbon pool by folate: 11, 8
- Pyruvate metabolism: 11, 20
- Alanine, aspartate and glutamate metabolism: 11, 15
- Starch and sucrose metabolism: 10, 11
- Fatty acid biosynthesis: 10, 3
- Nicotinate and nicotinamide metabolism: 10, 10
- Cysteine and methionine metabolism: 9, 13
- Glycerophospholipid metabolism: 9, 9
- Arginine and proline metabolism: 9, 8
- Propanoate metabolism: 8, 12
- Peptidoglycan biosynthesis: 7, 5
- Lysine biosynthesis: 7, 5
- Terpenoid backbone biosynthesis: 7, 9
- Pentose and glucuronate interconversions: 7, 8
- Phenylalanine, tyrosine and tryptophan biosynthesis: 7, 12
- Naphthalene degradation: 7, 4
- Ubiquinone and other terpenoid-quinone biosynthesis: 7, 4
- Primary bile acid biosynthesis: 6, 2
- Thiamine metabolism: 6, 7
- Fatty acid elongation: 6, 1
- Fructose and mannose metabolism: 6, 7
- Anthocyanin biosynthesis: 6, 1
- Vitamin B6 metabolism: 5, 3
- Glyoxylate and dicarboxylate metabolism: 5, 4
- Riboflavin metabolism: 4, 3
- Streptomycin biosynthesis: 4, 4
- Atrazine degradation: 4, 2
- Steroid biosynthesis: 4, 1
- Retinol metabolism: 4, 4
- Glutathione metabolism: 4, 4
- Folate biosynthesis: 4, 2
- beta-Alanine metabolism: 3, 3
- Glycerolipid metabolism: 3, 6
- Inositol phosphate metabolism: 3, 2
- Geraniol degradation: 3, 1
- Chloroalkane and chloroalkene degradation: 3, 4
- Drug metabolism - cytochrome P450: 3, 3
- Tryptophan metabolism: 3, 2
- D-Glutamine and D-glutamate metabolism: 3, 2
- Limonene and pinene degradation: 2, 1
- Methane metabolism: 2, 4
- Citrate cycle (TCA cycle): 2, 1
- Ascorbate and aldarate metabolism: 2, 2
- Taurine and hypotaurine metabolism: 2, 3
- Phenylalanine metabolism: 2, 5
- Fatty Acid Degradation: 2, 4
- Sphingolipid metabolism: 2, 3
- Arachidonic acid metabolism: 2, 1
- Ether lipid metabolism: 2, 1
- Polycyclic aromatic hydrocarbon degradation: 2, 1
- Lysine degradation: 2, 1
- Butanoate metabolism: 2, 2
- Carbon fixation in photosynthetic organisms: 2, 2
- D-Alanine metabolism: 2, 2
- Carotenoid biosynthesis: 2, 2
- Drug metabolism - other enzymes: 2, 2
- Tyrosine metabolism: 2, 4
- superpathway of chorismate metabolism: 2, 0
- glycine betaine biosynthesis IV (from glycine): 2, 0
- S-adenosyl-L-methionine cycle I: 1, 1
- superpathway of purines degradation in plants: 1, 1
- (aminomethyl)phosphonate degradation: 1, 2
- Phosphonate and phosphinate metabolism: 1, 1
- pyruvate fermentation to opines: 1, 1
- fructan biosynthesis: 1, 2
- glycerol degradation I: 1, 3
- citrate lyase activation: 1, 1
- Clavulanic acid biosynthesis: 1, 1
- Synthesis and degradation of ketone bodies: 1, 2
- Lipoic acid metabolism: 1, 1
- succinoglycan biosynthesis: 1, 1
- Selenocompound metabolism: 1, 2
- Flavone and flavonol biosynthesis: 1, 1
- Nitrogen metabolism: 1, 2
- glycerol degradation V: 1, 3
- heterolactic fermentation: 1, 2
- ATP biosynthesis: 1, 5
- Lipopolysaccharide biosynthesis: 1, 1
- superpathway of methylglyoxal degradation: 1, 3
- dibenzothiophene desulfurization: 1, 1
- Cyanoamino acid metabolism: 1, 1
- ophiobolin F biosynthesis: 1, 4
- Metabolism of xenobiotics by cytochrome P450: 1, 3
- Glycosphingolipid biosynthesis - ganglio series: 1, 1
- L-lysine biosynthesis V: 1, 1
- superpathway of cytosolic glycolysis (plants), pyruvate dehydrogenase and TCA cycle: 1, 1
- sedoheptulose bisphosphate bypass: 1, 2
- C5-Branched dibasic acid metabolism: 1, 1
- Polyketide sugar unit biosynthesis: 1, 1
- pentose phosphate pathway (oxidative branch) I: 1, 1
- 2'-deoxymugineic acid phytosiderophore biosynthesis: 1, 1
- superpathway of pentose and pentitol degradation: 1, 1
- enterobacterial common antigen biosynthesis: 1, 0
- poly(ribitol phosphate) wall teichoic acid biosynthesis I (B. subtilis): 1, 0
- Benzoate degradation: 1, 0
- superpathway of ergosterol biosynthesis I: 1, 0

Biomass reaction GramPositiveBiomass auto biomass: 41.2914 ATP + 0.00793966 NAD + 0.00793966 NADP + 0.00793966 CoA + 0.00793966 FAD + 0.00793966 Pyridoxal phosphate + 0.00793966 S-Adenosyl-L-methionine + 0.261005 L-Glutamate + 0.00793966 Heme + 0.00793966 Mn2+ + 0.409331 Glycine + 0.00793966 Zn2+ + 0.267561 L-Alanine + 0.0424026 GTP + 0.323695 L-Lysine + 0.148326 L-Aspartate + 0.00793966 GSH + 0.00793966 Sulfate + 0.193398 L-Arginine + 0.0261242 CTP + 0.261005 L-Glutamine + 0.216753 L-Serine + 0.00793966 TPP + 0.00793966 Cu2+ + 0.113498 L-Methionine + 0.0282247 UTP + 0.00793966 Ca2+ + 0.0544956 L-Tryptophan + 0.176189 L-Phenylalanine + 41.257 H+ + 0.11104 L-Tyrosine + 0.056954 L-Cysteine + 0.00793966 Tetrahydrofolate + 0.00793966 Cl- + 0.34746 L-Leucine + 0.0144853 dATP + 0.00793966 Putrescine + 0.0819482 L-Histidine + 0.161028 L-Proline + 0.148326 L-Asparagine + 0.00793966 Co2+ + 0.307716 L-Valine + 0.186842 L-Threonine + 0.00793966 Calomide + 0.00793966 10-Formyltetrahydrofolate + 0.00793966 K+ + 0.00793966 Riboflavin + 0.0123891 dGTP + 0.00793966 Mg + 0.00793966 Spermidine + 0.270429 L-Isoleucine + 0.00793966 5-Methyltetrahydrofolate + 0.0123891 dCTP + 0.0144853 TTP + 0.00793966 Siroheme + 0.00180606 Bactoprenyl diphosphate + 0.00793966 Fe2+ + 0.00793966 fe3 + 0.00180606 tcam + 0.00793966 ACP + 0.00793966 2-Demethylmenaquinone 8 + 0.00793966 Menaquinone 8 + 0.00858713 phosphatidylethanolamine dioctadecanoyl + 0.00858713 Phosphatidylglycerol dioctadecanoyl + 0.00793966 Ubiquinone-8 + 0.00180606 Peptidoglycan polymer (n subunits) + 0.00180606 glycerol teichoic acid (n=45), linked, unsubstituted + 0.00180606 glycerol teichoic acid (n=45), linked, D-ala substituted + 0.00180606 glycerol teichoic acid (n=45), linked, glucose substituted + 0.00858713 Diisoheptadecanoylphosphatidylethanolamine + 0.00858713 Dianteisoheptadecanoylphosphatidylethanolamine + 0.00858713 Diisoheptadecanoylphosphatidylglycerol + 0.00858713 Dianteisoheptadecanoylphosphatidylglycerol + 0.00180606 Stearoyllipoteichoic acid (n=24), linked, unsubstituted + 0.00180606 Isoheptadecanoyllipoteichoic acid (n=24), linked, unsubstituted + 0.00180606 Anteisoheptadecanoyllipoteichoic acid (n=24), linked, unsubstituted + 0.00180606 Stearoyllipoteichoic acid (n=24), linked, glucose substituted + 0.00180606 Isoheptadecanoyllipoteichoic acid (n=24), linked, glucose substituted + 0.00180606 Anteisoheptadecanoyllipoteichoic acid (n=24), linked, glucose substituted + 0.00180606 Stearoyllipoteichoic acid (n=24), linked, N-acetyl-D-glucosamine + 0.00180606 Isoheptadecanoyllipoteichoic acid (n=24), linked, N-acetyl-D-glucosamine + 0.00180606 Anteisoheptadecanoyllipoteichoic acid (n=24), linked, N-acetyl-D-glucosamine + 0.00180606 Stearoyllipoteichoic acid (n=24), linked, D-alanine substituted + 0.00180606 Isoheptadecanoyllipoteichoic acid (n=24), linked, D-alanine substituted + 0.00180606 Anteisoheptadecanoyllipoteichoic acid (n=24), linked, D-alanine substituted + 0.00858713 Stearoylcardiolipin (B. subtilis) + 0.00858713 Isoheptadecanoylcardiolipin (B. subtilis) + 0.00858713 Anteisoheptadecanoylcardiolipin (B. subtilis) + Protein biosynthesis + DNA replication + RNA transcription => 45.354 H2O + 41.257 ADP + 41.2491 Phosphate + 0.184895 PPi + 0.00793966 Dimethylbenzimidazole + 0.00793966 Cobinamide + Biomass + 0.00793966 apo-ACP + 0.00722423 Peptidoglycan polymer (n-1 subunits)